Lactobacillus saerimneri DSM 16049 (Tjmoutinho/Lactobacillus): Atrazine degradation
Organism: Ligilactobacillus saerimneri DSM 16049
4 reactions and 3 genes.
The model file names no subsystems; reactions are grouped by the subsystem or pathway that their identifiers have in BiGG, VMH, KEGG or MetaCyc, so a group may be only a fragment of its pathway.

reaction | equation | compartment | EC | gene rule | PMID
rxn04779_c: rxn04779 | H2O + H+ + Cyromazine <-> NH3 + N-Cyclopropylammeline | cytosol | 3.5.4.- | 1122153_._5_._peg_._415 | -
rxn04780_c: rxn04780 | H2O + H+ + N-Cyclopropylammeline <-> NH3 + N-Cyclopropylammelide | cytosol | 3.5.4.- | 1122153_._5_._peg_._415 | -
rxn04781_c: rxn04781 | H2O + H+ + N-Cyclopropylammelide <-> Cyanuric acid + Cyclopropylamine | cytosol | 3.5.4.- | 1122153_._5_._peg_._415 | -
rxn03849_c: biuret amidohydrolase | H2O + Biuret <-> NH3 + Allophanate | cytosol | 3.5.1.84 | 1122153_._5_._peg_._379 or 1122153_._5_._peg_._403 | -